One subsystem of Serinicoccus-marinus (paromita98/RECONSTRUCTION-OF-GENOME-SCALE-METABOLIC-MODEL), a genome-scale metabolic model of Serinicoccus marinus: 14 reactions and 8 genes.

1. ubiquinol---cytochrome-c reductase, EC 7.1.1.8, 1.10.2.2
   2 Cytochrome c3+ [extracellular space] + Ubiquinol-8 [extracellular space] => 2 H+ [cytosol] + 2 Cytochrome c2+ [extracellular space] + Ubiquinone-8 [extracellular space]
   Genes: NZ_CP043808_1_1119007_1120410

2. Ferrocytochrome-c:oxygen oxidoreductase, EC 1.9.3.1
   4 H+ + O2 + 4 Cytochrome c2+ => 2 H2O + 4 Cytochrome c3+  (cytosol)
   Genes: NZ_CP043808_1_1110641_1111429 and NZ_CP043808_1_1111501_1113207

3. Ubiquinol:ferricytochrome-c oxidoreductase, EC 7.1.1.8, 1.10.2.2
   2 Cytochrome c3+ + QH2 => 2 H+ + 2 Cytochrome c2+ + Q  (cytosol)
   Genes: NZ_CP043808_1_1119007_1120410

4. cytochrome-c reductase (menaquinol 7: 3 protons), EC 7.1.1.8, 1.10.2.2
   H+ [cytosol] + 2 Cytochrome c3+ [cytosol] + mql7 [cytosol] <=> 2 Cytochrome c2+ [cytosol] + 3 H+ [extracellular space] + Menaquinone 7 [cytosol]
   Genes: NZ_CP043808_1_1119007_1120410

5. quinone reductase, EC 1.6.5.2
   H+ + NADH + Menaquinone 7 => NAD + mql7  (cytosol)
   Genes: NZ_CP043808_1_2278482_2277121

6. NADH:ubiquinone oxidoreductase, EC 1.6.5.9
   H+ + NADH + Q => NAD + QH2  (cytosol)
   Genes: NZ_CP043808_1_2603597_2602425 and (NZ_CP043808_1_2613007_2611793 or NZ_CP043808_1_3171083_3169851)

7. cytochrome-c reductase (ubiquinol8: 4 protons translocated), EC 7.1.1.8, 1.10.2.2
   2 Cytochrome c3+ [cytosol] + Ubiquinol-8 [cytosol] => 2 Cytochrome c2+ [cytosol] + 2 H+ [extracellular space] + Ubiquinone-8 [cytosol]
   Genes: NZ_CP043808_1_1119007_1120410

8. fumarate reductase, EC 1.3.5.1
   Fumarate + Menaquinol 8 => Succinate + Menaquinone 8  (cytosol)
   Genes: NZ_CP043808_1_520399_521127

9. fumarate reductase complex (i.e. FRD, involved in anaerobic respiration, repressed in aerobic respiration), EC 1.3.5.1
   Succinate + Ubiquinone-8 => Fumarate + Ubiquinol-8  (cytosol)

10. fumarate reductase, EC 1.3.5.1
   Fumarate + 2-Demethylmenaquinol 8 => Succinate + 2-Demethylmenaquinone 8  (cytosol)
   Genes: NZ_CP043808_1_520399_521127

11. Succinic dehydrogenase, EC 1.3.5.1
   Succinate + Ubiquinone-6 => Fumarate + Ubiquinol-6  (cytosol)

12. succinate dehydrogenase (menaquinol 7:0 proton), EC 1.3.5.1
   Fumarate [cytosol] + mql7 [extracellular space] <=> Succinate [cytosol] + Menaquinone 7 [extracellular space]
   Genes: NZ_CP043808_1_520399_521127

13. succinate dehydrogenase (methylmenaquinol 7: 0proton), EC 1.3.5.1
   Fumarate [cytosol] + methymenaquinol 7 [extracellular space] => Succinate [cytosol] + methylmenaquinone 7 [extracellular space]
   Genes: NZ_CP043808_1_520399_521127

14. quinone reductase, EC 1.6.5.2
   H+ + NADH + 2-Demethylmenaquinone 8 => NAD + 2-Demethylmenaquinol 8  (cytosol)
   Genes: NZ_CP043808_1_2278482_2277121

Subsystem: aerobic respiration I (cytochrome c)